Listeria_monocytogenes_J0161_SEED_model (yw595/SEED): Pyruvate metabolism I: anaplerotic reactions, PEP
Organism: Listeria monocytogenes J0161
4 reactions and 4 genes.

1. (S)-Malate:NADP+ oxidoreductase(oxaloacetate-decarboxylating) (rxn00159), EC 1.1.1.39
   NAD + L-Malate => NADH + CO2 + Pyruvate  (cytosol)
   Genes: peg.123

2. ATP:pyruvate,orthophosphate phosphotransferase (rxn00151), EC 2.7.9.1
   ATP + Phosphate + Pyruvate + H+ <=> PPi + AMP + Phosphoenolpyruvate  (cytosol)
   Genes: peg.72

3. ATP:pyruvate O2-phosphotransferase (rxn00148), EC 2.7.1.40
   ATP + Pyruvate <=> ADP + Phosphoenolpyruvate  (cytosol)
   Genes: peg.1323

4. Pyruvate:carbon-dioxide ligase (ADP-forming) (rxn00250), EC 6.4.1.1
   ATP + Pyruvate + H2CO3 <=> ADP + Phosphate + Oxaloacetate + H+  (cytosol)
   Genes: peg.2492

Genes: peg.72, peg.1323, peg.2492, peg.123